A KEGG organism pathway
Organism: Congregibacter variabilis (Prokaryotes > Bacteria > other Gammaproteobacteria > Congregibacter) (part 2 of 2)
Genes are placed on KEGG's reference pathway by orthology. The organism may not use every step.

Further reactions
* 5-Aminolevulinate <=> Porphobilinogen. 2 5-Aminolevulinate <=> Porphobilinogen + 2 H2O (R00036, EC 4.2.1.24). Catalysed by porphobilinogen synthase: hemB (R0135_14645).
* Porphobilinogen <=> Hydroxymethylbilane. 4 Porphobilinogen + H2O <=> Hydroxymethylbilane + 4 Ammonia (R00084, EC 2.5.1.61). Catalysed by hydroxymethylbilane synthase: hemC (R0135_09650).
* Hydroxymethylbilane <=> Uroporphyrinogen III. Hydroxymethylbilane <=> Uroporphyrinogen III + H2O (R03165, EC 4.2.1.75). Catalysed by uroporphyrinogen-III synthase: R0135_09645.
* Uroporphyrinogen III <=> Precorrin 2. 2 S-Adenosyl-L-methionine + Uroporphyrinogen III <=> 2 S-Adenosyl-L-homocysteine + Precorrin 2 (R03194, EC 2.1.1.107). Catalysed by uroporphyrin-III C-methyltransferase / precorrin-2 dehydrogenase / sirohydrochlorin ferrochelatase: cysG (R0135_02685); uroporphyrin-III C-methyltransferase: R0135_09640.
* Precorrin 2 <=> Sirohydrochlorin. Precorrin 2 + NAD+ <=> Sirohydrochlorin + NADH + H+ (R03947, EC 1.3.1.76). Catalysed by uroporphyrin-III C-methyltransferase / precorrin-2 dehydrogenase / sirohydrochlorin ferrochelatase: cysG.
* Isocitrate <=> Glyoxylate. Isocitrate <=> Succinate + Glyoxylate (R00479, EC 4.1.3.1). Catalysed by isocitrate/methylisocitrate lyase: R0135_01035.
* 3-Phospho-D-glycerate <=> 3-Phosphonooxypyruvate. 3-Phospho-D-glycerate + NAD+ <=> 3-Phosphonooxypyruvate + NADH + H+ (R01513, EC 1.1.1.95). Catalysed by D-3-phosphoglycerate dehydrogenase / 2-oxoglutarate reductase: serA (R0135_11245), R0135_13440.
* D-Fructose 6-phosphate <=> D-Fructose 1,6-bisphosphate. Diphosphate + D-Fructose 6-phosphate <=> Orthophosphate + D-Fructose 1,6-bisphosphate (R00764, EC 2.7.1.90). Catalysed by ATP-dependent phosphofructokinase / diphosphate-dependent phosphofructokinase: R0135_08590.
* D-Ribose 5-phosphate <=> 5-Phospho-alpha-D-ribose 1-diphosphate. ATP + D-Ribose 5-phosphate <=> AMP + 5-Phospho-alpha-D-ribose 1-diphosphate (R01049, EC 2.7.6.1). Catalysed by ribose-phosphate pyrophosphokinase: R0135_00910, R0135_07555.
* Glutaconyl-1-CoA <=> Crotonoyl-CoA. Glutaconyl-1-CoA <=> Crotonoyl-CoA + CO2 (R03028, EC 1.3.8.6, 7.2.4.5). Catalysed by carboxybiotin decarboxylase: R0135_05415.
* D-Lysine <=> 6-Amino-2-oxohexanoate. D-Lysine + 2-Oxo acid <=> 6-Amino-2-oxohexanoate + D-Amino acid (R02851, EC 2.6.1.21). Catalysed by D-alanine transaminase: R0135_01490.
* L-Serine <=> O-Acetyl-L-serine. L-Serine + Acetyl-CoA <=> O-Acetyl-L-serine + CoA (R00586, EC 2.3.1.30). Catalysed by serine O-acetyltransferase: cysE (R0135_12745).
* Hydrogen sulfide + O-Acetyl-L-serine <=> Acetate + L-Cysteine. O-Acetyl-L-serine + Hydrogen sulfide <=> L-Cysteine + Acetate (R00897, EC 2.5.1.47). Catalysed by cysteine synthase: cysK (R0135_13230).
* L-Serine <=> 5,10-Methylenetetrahydromethanopterin. L-Serine + 5,6,7,8-Tetrahydromethanopterin <=> 5,10-Methylenetetrahydromethanopterin + Glycine + H2O (R09099, EC 2.1.2.1). Catalysed by glycine hydroxymethyltransferase: glyA.
* 2-Phospho-D-glycerate <=> 3-Phospho-D-glycerate (R01518, EC 5.4.2.12). Catalysed by 2,3-bisphosphoglycerate-independent phosphoglycerate mutase: gpmI (R0135_12395).
* alpha-D-Glucose 6-phosphate <=> beta-D-Fructose 6-phosphate (R02740, EC 5.3.1.9). Catalysed by glucose-6-phosphate isomerase: pgi.
* Homogentisate <=> 4-Maleylacetoacetate. Homogentisate + Oxygen <=> 4-Maleylacetoacetate (R02519, EC 1.13.11.5). Catalysed by homogentisate 1,2-dioxygenase: R0135_15985.
* 4-Maleylacetoacetate <=> 4-Fumarylacetoacetate (R03181, EC 5.2.1.2). Catalysed by maleylacetoacetate isomerase: maiA (R0135_15975).
* 3-Fumarylpyruvate <=> Fumarate + Pyruvate. 3-Fumarylpyruvate + H2O <=> Fumarate + Pyruvate (R01085, EC 3.7.1.20). Catalysed by fumarylpyruvate hydrolase: R0135_03620.
* 4-Hydroxybenzoate <=> Phenol. 4-Hydroxybenzoate <=> Phenol + CO2 (R01238, EC 4.1.1.61). Catalysed by flavin prenyltransferase: R0135_10995.
* 4-Hydroxybenzoate <=> 4-Hydroxybenzoyl-CoA. 4-Hydroxybenzoyl-CoA + H2O <=> 4-Hydroxybenzoate + CoA (R01301, EC 3.1.2.23). Catalysed by 4-hydroxybenzoyl-CoA thioesterase: ybgC (R0135_09205).
* Methylamine <=> Formaldehyde. Methylamine + H2O + 2 Amicyanin <=> Formaldehyde + Ammonia + 2 Reduced amicyanin + 2 H+ (R00606, EC 1.4.9.1). Catalysed by methylamine dehydrogenase light chain: R0135_13150; methylamine dehydrogenase heavy chain: R0135_13165.
* S-(Hydroxymethyl)glutathione <=> S-Formylglutathione. S-(Hydroxymethyl)glutathione + NAD+ <=> S-Formylglutathione + NADH + H+ (R06983, EC 1.1.1.284). Catalysed by S-(hydroxymethyl)glutathione dehydrogenase / alcohol dehydrogenase: R0135_00320.
* S-Formylglutathione <=> Formate. S-Formylglutathione + H2O <=> Formate + Glutathione (R00527, EC 3.1.2.12). Catalysed by S-formylglutathione hydrolase: fghA (R0135_00325).
* D-Gluconic acid <=> 2-Keto-D-gluconic acid. D-Gluconic acid + FAD <=> 2-Keto-D-gluconic acid + FADH2 (R01741, EC 1.1.99.3). Catalysed by gluconate 2-dehydrogenase gamma chain: R0135_14320.
* 2-Dehydro-3-deoxy-D-gluconate <=> (4S)-4,6-Dihydroxy-2,5-dioxohexanoate. 2-Dehydro-3-deoxy-D-gluconate + NAD+ <=> (4S)-4,6-Dihydroxy-2,5-dioxohexanoate + NADH + H+ (R01542, EC 1.1.1.127). Catalysed by 2-dehydro-3-deoxy-D-gluconate 5-dehydrogenase: kduD (R0135_10615).
* L-Aspartate 4-semialdehyde <=> (2S,4S)-4-Hydroxy-2,3,4,5-tetrahydrodipicolinate. L-Aspartate 4-semialdehyde + Pyruvate <=> (2S,4S)-4-Hydroxy-2,3,4,5-tetrahydrodipicolinate + H2O (R10147, EC 4.3.3.7). Catalysed by 4-hydroxy-tetrahydrodipicolinate synthase: dapA (R0135_17530).
* (2S,3S)-2-Acetamido-3-hydroxy-4-aminobutyrate <=> 4-Amino-L-allothreonine. (2S,3S)-2-Acetamido-3-hydroxy-4-aminobutyrate + H2O <=> 4-Amino-L-allothreonine + Acetate (R13639, EC 3.5.1.125). Catalysed by N2-acetyl-L-2,4-diaminobutanoate deacetylase: R0135_06565.
* 2-Oxohept-3-enedioate <=> 2,4-Dihydroxyhept-2-enedioate. 2-Oxohept-3-enedioate + H2O <=> 2,4-Dihydroxyhept-2-enedioate (R04132, EC 4.2.1.-). Catalysed by 2-oxo-hept-3-ene-1,7-dioate hydratase: R0135_08205.
* Pimeloyl-CoA <=> 6-Carboxyhex-2-enoyl-CoA. Pimeloyl-CoA + NAD+ <=> 6-Carboxyhex-2-enoyl-CoA + NADH + H+ (R05311, EC 1.3.1.62). Catalysed by pimeloyl-CoA dehydrogenase large subunit: R0135_16650; pimeloyl-CoA dehydrogenase small subunit: R0135_16655.
* 3-Hydroxypimeloyl-CoA <=> 3-Oxopimeloyl-CoA. 3-Hydroxypimeloyl-CoA + NAD+ <=> 3-Oxopimeloyl-CoA + NADH + H+ (R05305, EC 1.1.1.35). Catalysed by 3-hydroxyacyl-CoA dehydrogenase / enoyl-CoA hydratase / 3-hydroxybutyryl-CoA epimerase: R0135_00335; 3-hydroxyacyl-CoA dehydrogenase / enoyl-CoA hydratase / 3-hydroxybutyryl-CoA epimerase / enoyl-CoA isomerase: fadB.
* 3-Oxopimeloyl-CoA <=> Glutaryl-CoA. 3-Oxopimeloyl-CoA + CoA <=> Glutaryl-CoA + Acetyl-CoA (R05586, EC 2.3.1.16). Catalysed by acetyl-CoA acyltransferase: R0135_08785, fadA.
* Xanthine <=> Urate. Xanthine + NAD+ + H2O <=> Urate + NADH + H+ (R02103, EC 1.17.1.4). Catalysed by xanthine dehydrogenase small subunit: xdhA (R0135_02750); xanthine dehydrogenase large subunit: xdhB (R0135_02745).
* 5-Hydroxyisourate <=> 5-Hydroxy-2-oxo-4-ureido-2,5-dihydro-1H-imidazole-5-carboxylate. 5-Hydroxyisourate + H2O <=> 5-Hydroxy-2-oxo-4-ureido-2,5-dihydro-1H-imidazole-5-carboxylate (R06601, EC 3.5.2.17). Catalysed by 5-hydroxyisourate hydrolase: uraH (R0135_02725).
* 5-Hydroxy-2-oxo-4-ureido-2,5-dihydro-1H-imidazole-5-carboxylate <=> (S)-Allantoin. 5-Hydroxy-2-oxo-4-ureido-2,5-dihydro-1H-imidazole-5-carboxylate <=> (S)-Allantoin + CO2 (R06604, EC 4.1.1.97). Catalysed by 2-oxo-4-hydroxy-4-carboxy-5-ureidoimidazoline decarboxylase: uraD (R0135_02730).
* (S)-Allantoin <=> Allantoate. (S)-Allantoin + H2O <=> Allantoate (R02425, EC 3.5.2.5). Catalysed by allantoinase: puuE (R0135_00405).
* Allantoate <=> (S)-Ureidoglycolate + Urea. Allantoate + H2O <=> (S)-Ureidoglycolate + Urea (R02422, EC 3.5.3.4). Catalysed by allantoicase: alc (R0135_02735).
* Urea <=> HCO3- + Ammonia. Urea + 2 H2O <=> HCO3- + 2 Ammonia (R13420, EC 3.5.1.5). Catalysed by urease subunit alpha: ureC (R0135_02770); urease subunit beta: R0135_02775; urease subunit gamma: ureA (R0135_02780).
* Ammonia <=> L-Glutamine. ATP + L-Glutamate + Ammonia <=> ADP + Orthophosphate + L-Glutamine (R00253, EC 6.3.1.2). Catalysed by glutamine synthetase: R0135_08950, R0135_09260, R0135_10760, glnA (R0135_12435), R0135_12885.
* Acrylic acid <=> Acrylamide. Acrylic acid + Ammonia <=> Acrylamide + H2O (R05551, EC 3.5.1.4). Catalysed by amidase: R0135_00450, R0135_01070, R0135_06570, R0135_08295, R0135_13905.
* 3'-Phosphoadenylyl sulfate <=> Adenylyl sulfate. 3'-Phosphoadenylyl sulfate + H2O <=> Adenylyl sulfate + Orthophosphate (R00508, EC 3.1.3.7). Catalysed by 3'(2'), 5'-bisphosphate nucleotidase: cysQ (R0135_15545).
* O-Succinyl-L-homoserine + Hydrogen sulfide <=> L-Homocysteine + Succinate (R01288, EC 2.5.1.-). Catalysed by O-succinylhomoserine sulfhydrylase: R0135_03830.
* Hydrogen sulfide <=> Polysulfide. n Hydrogen sulfide + n Quinone <=> Polysulfide + n Hydroquinone (R10152, EC 1.8.5.4). Catalysed by sulfide:quinone oxidoreductase: R0135_02895, R0135_06350.
* 3-Oxoadipate <=> 2-Maleylacetate. 3-Oxoadipate + NAD+ <=> 2-Maleylacetate + NADH + H+ (R02988, EC 1.3.1.32). Catalysed by maleylacetate reductase: R0135_16415.
* 3-Oxoadipate <=> 2-Maleylacetate. 3-Oxoadipate + NADP+ <=> 2-Maleylacetate + NADPH + H+ (R02989, EC 1.3.1.32). Catalysed by maleylacetate reductase: R0135_16415.
* Thiosulfate <=> Sulfite. Thiosulfate + Cyanide ion <=> Sulfite + Thiocyanate (R01931, EC 2.8.1.1). Catalysed by thiosulfate/3-mercaptopyruvate sulfurtransferase: R0135_06890; thiosulfate sulfurtransferase: R0135_13775.
* D-Glucose 1-phosphate <=> UDP-glucose. UTP + D-Glucose 1-phosphate <=> Diphosphate + UDP-glucose (R00289, EC 2.7.7.9). Catalysed by UTP--glucose-1-phosphate uridylyltransferase: galU (R0135_15915).
* UDP-glucose <=> UDP-glucuronate. UDP-glucose + H2O + 2 NAD+ <=> UDP-glucuronate + 2 NADH + 2 H+ (R00286, EC 1.1.1.22). Catalysed by UDPglucose 6-dehydrogenase: R0135_00500.
* O-Phospho-L-serine <=> L-Serine. O-Phospho-L-serine + H2O <=> L-Serine + Orthophosphate (R00582, EC 3.1.3.3). Catalysed by phosphoserine phosphatase: serB (R0135_12485).
* Ethanol <=> Acetaldehyde. Ethanol + NAD+ <=> Acetaldehyde + NADH + H+ (R00754, EC 1.1.1.1). Catalysed by S-(hydroxymethyl)glutathione dehydrogenase / alcohol dehydrogenase: R0135_00320.
* D-Fructose 1-phosphate <=> Glycerone phosphate. D-Fructose 1-phosphate <=> Glycerone phosphate + D-Glyceraldehyde (R02568, EC 4.1.2.13). Catalysed by fructose-bisphosphate aldolase, class I: R0135_00840; fructose-bisphosphate aldolase, class II: fba.
* alpha-D-Glucose <=> beta-D-Glucose (R01602, EC 5.1.3.3). Catalysed by aldose 1-epimerase: R0135_12110.
* D-Glucono-1,5-lactone <=> D-Gluconic acid. D-Glucono-1,5-lactone + H2O <=> D-Gluconic acid (R01519, EC 3.1.1.17). Catalysed by gluconolactonase: R0135_00225.
* beta-D-Glucose <=> beta-D-Glucose 6-phosphate. ATP + beta-D-Glucose <=> ADP + beta-D-Glucose 6-phosphate (R01600, EC 2.7.1.2). Catalysed by glucokinase: glk (R0135_05150).
* alpha-D-Glucose <=> alpha-D-Glucose 6-phosphate. ATP + alpha-D-Glucose <=> ADP + alpha-D-Glucose 6-phosphate (R01786, EC 2.7.1.2). Catalysed by glucokinase: glk.
* D-Glucose 1-phosphate <=> alpha-D-Glucose 6-phosphate (R00959, EC 5.4.2.2). Catalysed by phosphomannomutase / phosphoglucomutase: R0135_11475.
* Butanoyl-CoA <=> Crotonoyl-CoA. Butanoyl-CoA + NAD+ <=> Crotonoyl-CoA + NADH + H+ (R01171, EC 1.3.1.44). Catalysed by enoyl-[acyl-carrier protein] reductase / trans-2-enoyl-CoA reductase (NAD+): R0135_16780.
* Pyridoxamine <=> Pyridoxal. Pyridoxamine + H2O + Oxygen <=> Pyridoxal + Ammonia + Hydrogen peroxide (R01710, EC 1.4.3.5). Catalysed by pyridoxamine 5'-phosphate oxidase: pdxH (R0135_14885).
* Pyridoxine <=> Pyridoxal. Pyridoxine + Oxygen <=> Pyridoxal + Hydrogen peroxide (R01711, EC 1.4.3.5). Catalysed by pyridoxamine 5'-phosphate oxidase: pdxH.
* O-Phospho-L-homoserine <=> L-Threonine. O-Phospho-L-homoserine + H2O <=> L-Threonine + Orthophosphate (R01466, EC 4.2.3.1). Catalysed by threonine synthase: thrC (R0135_00780).
* L-Threonine <=> Glycine. L-Threonine <=> Glycine + Acetaldehyde (R00751, EC 4.1.2.48). Catalysed by threonine aldolase: ltaE (R0135_06685).
* L-Homoserine <=> L-Aspartate 4-semialdehyde. L-Homoserine + NAD+ <=> L-Aspartate 4-semialdehyde + NADH + H+ (R01773, EC 1.1.1.3). Catalysed by homoserine dehydrogenase: R0135_00775.
* L-Homoserine <=> L-Aspartate 4-semialdehyde. L-Homoserine + NADP+ <=> L-Aspartate 4-semialdehyde + NADPH + H+ (R01775, EC 1.1.1.3). Catalysed by homoserine dehydrogenase: R0135_00775.
* L-Homoserine <=> O-Succinyl-L-homoserine. Succinyl-CoA + L-Homoserine <=> CoA + O-Succinyl-L-homoserine (R01777, EC 2.3.1.46). Catalysed by homoserine O-acetyltransferase/O-succinyltransferase: R0135_01375, R0135_11380.
* epsilon-Caprolactone <=> 6-Hydroxyhexanoic acid. epsilon-Caprolactone + H2O <=> 6-Hydroxyhexanoic acid (R03751, EC 3.1.1.17). Catalysed by gluconolactonase: R0135_00225.
* N-Succinyl-LL-2,6-diaminoheptanedioate <=> LL-2,6-Diaminoheptanedioate. N-Succinyl-LL-2,6-diaminoheptanedioate + H2O <=> Succinate + LL-2,6-Diaminoheptanedioate (R02734, EC 3.5.1.18). Catalysed by succinyl-diaminopimelate desuccinylase: dapE (R0135_17560).
* LL-2,6-Diaminoheptanedioate <=> meso-2,6-Diaminoheptanedioate (R02735, EC 5.1.1.7). Catalysed by diaminopimelate epimerase: dapF (R0135_09680).
* meso-2,6-Diaminoheptanedioate <=> L-Lysine. meso-2,6-Diaminoheptanedioate <=> L-Lysine + CO2 (R00451, EC 4.1.1.20). Catalysed by diaminopimelate decarboxylase: R0135_04540, lysA (R0135_09675).
* Geranoyl-CoA <=> 3-(4-Methylpent-3-en-1-yl)pent-2-enedioyl-CoA. ATP + Geranoyl-CoA + HCO3- <=> ADP + Orthophosphate + 3-(4-Methylpent-3-en-1-yl)pent-2-enedioyl-CoA (R03494, EC 6.4.1.5). Catalysed by geranyl-CoA carboxylase alpha subunit: R0135_10030; geranyl-CoA carboxylase beta subunit: R0135_10040.
* 3-(4-Methylpent-3-en-1-yl)pent-2-enedioyl-CoA <=> 3-Hydroxy-3-(4-methylpent-3-en-1-yl)glutaryl-CoA. 3-Hydroxy-3-(4-methylpent-3-en-1-yl)glutaryl-CoA <=> 3-(4-Methylpent-3-en-1-yl)pent-2-enedioyl-CoA + H2O (R03493, EC 4.2.1.57). Catalysed by isohexenylglutaconyl-CoA hydratase: R0135_10035.
* 3-Hydroxy-3-(4-methylpent-3-en-1-yl)glutaryl-CoA <=> 7-Methyl-3-oxo-6-octenoyl-CoA. 3-Hydroxy-3-(4-methylpent-3-en-1-yl)glutaryl-CoA <=> 7-Methyl-3-oxo-6-octenoyl-CoA + Acetate (R08090, EC 4.1.3.4). Catalysed by hydroxymethylglutaryl-CoA lyase: R0135_00130, R0135_15570.
* 7-Methyl-3-oxo-6-octenoyl-CoA <=> 5-Methylhex-4-enoyl-CoA + Acetyl-CoA. 7-Methyl-3-oxo-6-octenoyl-CoA + CoA <=> 5-Methylhex-4-enoyl-CoA + Acetyl-CoA (R08091, EC 2.3.1.16). Catalysed by acetyl-CoA acyltransferase: R0135_08785, fadA.
* (2E)-5-Methylhexa-2,4-dienoyl-CoA <=> 3-Hydroxy-5-methylhex-4-enoyl-CoA. (2E)-5-Methylhexa-2,4-dienoyl-CoA + H2O <=> 3-Hydroxy-5-methylhex-4-enoyl-CoA (R08093, EC 4.2.1.17). Catalysed by 3-hydroxyacyl-CoA dehydrogenase / enoyl-CoA hydratase / 3-hydroxybutyryl-CoA epimerase: R0135_00335; 3-hydroxyacyl-CoA dehydrogenase / enoyl-CoA hydratase / 3-hydroxybutyryl-CoA epimerase / enoyl-CoA isomerase: fadB.
* 3-Hydroxy-5-methylhex-4-enoyl-CoA <=> 5-Methyl-3-oxo-4-hexenoyl-CoA. 3-Hydroxy-5-methylhex-4-enoyl-CoA + NAD+ <=> 5-Methyl-3-oxo-4-hexenoyl-CoA + NADH + H+ (R08094, EC 1.1.1.35). Catalysed by 3-hydroxyacyl-CoA dehydrogenase / enoyl-CoA hydratase / 3-hydroxybutyryl-CoA epimerase: R0135_00335; 3-hydroxyacyl-CoA dehydrogenase / enoyl-CoA hydratase / 3-hydroxybutyryl-CoA epimerase / enoyl-CoA isomerase: fadB.
* 5-Methyl-3-oxo-4-hexenoyl-CoA <=> 3-Methylcrotonyl-CoA. 5-Methyl-3-oxo-4-hexenoyl-CoA + CoA <=> 3-Methylcrotonyl-CoA + Acetyl-CoA (R08095, EC 2.3.1.16). Catalysed by acetyl-CoA acyltransferase: R0135_08785, fadA.
* 2-Chloromaleylacetate <=> 2-Maleylacetate. 2-Chloromaleylacetate + NADH <=> 2-Maleylacetate + NAD+ + Cl- (R05355, EC 1.3.1.32). Catalysed by maleylacetate reductase: R0135_16415.
* O-Phospho-L-serine <=> 3-Phosphonooxypyruvate. O-Phospho-L-serine + 2-Oxoglutarate <=> 3-Phosphonooxypyruvate + L-Glutamate (R04173, EC 2.6.1.52). Catalysed by phosphoserine aminotransferase: serC (R0135_06810).
* 2,3,4,5-Tetrahydrodipicolinate <=> (2S,4S)-4-Hydroxy-2,3,4,5-tetrahydrodipicolinate. 2,3,4,5-Tetrahydrodipicolinate + NAD+ + H2O <=> (2S,4S)-4-Hydroxy-2,3,4,5-tetrahydrodipicolinate + NADH + H+ (R04198, EC 1.17.1.8). Catalysed by 4-hydroxy-tetrahydrodipicolinate reductase: dapB (R0135_16640).
* 2,3,4,5-Tetrahydrodipicolinate <=> (2S,4S)-4-Hydroxy-2,3,4,5-tetrahydrodipicolinate. 2,3,4,5-Tetrahydrodipicolinate + NADP+ + H2O <=> (2S,4S)-4-Hydroxy-2,3,4,5-tetrahydrodipicolinate + NADPH + H+ (R04199, EC 1.17.1.8). Catalysed by 4-hydroxy-tetrahydrodipicolinate reductase: dapB.
* 2-Bromomaleylacetate <=> 2-Maleylacetate. 2-Bromomaleylacetate + NADH + H+ <=> 2-Maleylacetate + NAD+ + Bromide (R07781, EC 1.3.1.32). Catalysed by maleylacetate reductase: R0135_16415.
* 2,3,4,5-Tetrahydrodipicolinate <=> N-Succinyl-2-L-amino-6-oxoheptanedioate. Succinyl-CoA + 2,3,4,5-Tetrahydrodipicolinate + H2O <=> CoA + N-Succinyl-2-L-amino-6-oxoheptanedioate (R04365, EC 2.3.1.117). Catalysed by 2,3,4,5-tetrahydropyridine-2,6-dicarboxylate N-succinyltransferase: dapD (R0135_17565).
* N-Succinyl-LL-2,6-diaminoheptanedioate <=> N-Succinyl-2-L-amino-6-oxoheptanedioate. N-Succinyl-LL-2,6-diaminoheptanedioate + 2-Oxoglutarate <=> N-Succinyl-2-L-amino-6-oxoheptanedioate + L-Glutamate (R04475, EC 2.6.1.17). Catalysed by acetylornithine/N-succinyldiaminopimelate aminotransferase: R0135_09360; N-succinyldiaminopimelate aminotransferase: dapC (R0135_00010).
* 1,2-Dichloroethane <=> 2-Chloroethanol. 1,2-Dichloroethane + H2O <=> 2-Chloroethanol + Hydrochloric acid (R05284, EC 3.8.1.5). Catalysed by haloalkane dehalogenase: R0135_04870, R0135_08885.
* Chloroacetaldehyde <=> Chloroacetic acid. Chloroacetaldehyde + NAD+ + H2O <=> Chloroacetic acid + NADH + H+ (R05286, EC 1.2.1.3). Catalysed by aldehyde dehydrogenase (NAD+): R0135_01945.
* trans-1,3-Dichloropropene <=> trans-3-Chloro-2-propene-1-ol. trans-1,3-Dichloropropene + H2O <=> trans-3-Chloro-2-propene-1-ol + Hydrochloric acid (R05367, EC 3.8.1.5). Catalysed by haloalkane dehalogenase: R0135_04870, R0135_08885.
* trans-3-Chloro-2-propene-1-ol <=> trans-3-Chloroallyl aldehyde. trans-3-Chloro-2-propene-1-ol + NAD+ <=> trans-3-Chloroallyl aldehyde + NADH + H+ (R05233, EC 1.1.1.1). Catalysed by S-(hydroxymethyl)glutathione dehydrogenase / alcohol dehydrogenase: R0135_00320.
* trans-3-Chloroallyl aldehyde <=> trans-3-Chloroacrylic acid. trans-3-Chloroallyl aldehyde + H2O <=> trans-3-Chloroacrylic acid + 2 H+ (R05237, EC 1.2.1.3). Catalysed by aldehyde dehydrogenase (NAD+): R0135_01945.
* cis-1,3-Dichloropropene <=> cis-3-Chloro-2-propene-1-ol. cis-1,3-Dichloropropene + H2O <=> cis-3-Chloro-2-propene-1-ol + Hydrochloric acid (R05368, EC 3.8.1.5). Catalysed by haloalkane dehalogenase: R0135_04870, R0135_08885.
* cis-3-Chloro-2-propene-1-ol <=> cis-3-Chloroallyl aldehyde. cis-3-Chloro-2-propene-1-ol + NAD+ <=> cis-3-Chloroallyl aldehyde + NADH + H+ (R05234, EC 1.1.1.1). Catalysed by S-(hydroxymethyl)glutathione dehydrogenase / alcohol dehydrogenase: R0135_00320.
* cis-3-Chloroallyl aldehyde <=> cis-3-Chloroacrylic acid. cis-3-Chloroallyl aldehyde + H2O <=> cis-3-Chloroacrylic acid + 2 H+ (R05238, EC 1.2.1.3). Catalysed by aldehyde dehydrogenase (NAD+): R0135_01945.
* 1,3,4,6-Tetrachloro-1,4-cyclohexadiene <=> 2,4,5-Trichloro-2,5-cyclohexadiene-1-ol. 1,3,4,6-Tetrachloro-1,4-cyclohexadiene + H2O <=> 2,4,5-Trichloro-2,5-cyclohexadiene-1-ol + Hydrochloric acid (R05369, EC 3.8.1.5). Catalysed by haloalkane dehalogenase: R0135_04870, R0135_08885.
* 2,4,5-Trichloro-2,5-cyclohexadiene-1-ol <=> 2,5-Dichloro-2,5-cyclohexadiene-1,4-diol. 2,4,5-Trichloro-2,5-cyclohexadiene-1-ol + H2O <=> 2,5-Dichloro-2,5-cyclohexadiene-1,4-diol + Hydrochloric acid (R05370, EC 3.8.1.5). Catalysed by haloalkane dehalogenase: R0135_04870, R0135_08885.
* Benzoylacetyl-CoA <=> Benzoyl-CoA. Benzoylacetyl-CoA + CoA <=> Benzoyl-CoA + Acetyl-CoA (R05506, EC 2.3.1.16). Catalysed by acetyl-CoA acyltransferase: R0135_08785, fadA.
* 2,5-Dichloro-4-oxohex-2-enedioate <=> 2-Chloro-3-oxoadipate. 2,5-Dichloro-4-oxohex-2-enedioate + 2 NADH + 2 H+ <=> 2-Chloro-3-oxoadipate + Hydrochloric acid + 2 NAD+ (R06848, EC 1.3.1.32). Catalysed by maleylacetate reductase: R0135_16415.
* 1-Hydroxymethylnaphthalene <=> 1-Naphthaldehyde. 1-Hydroxymethylnaphthalene + NAD+ <=> 1-Naphthaldehyde + NADH + H+ (R06917, EC 1.1.1.1). Catalysed by S-(hydroxymethyl)glutathione dehydrogenase / alcohol dehydrogenase: R0135_00320.
* (2-Naphthyl)methanol <=> 2-Naphthaldehyde. (2-Naphthyl)methanol + NAD+ <=> 2-Naphthaldehyde + NADH + H+ (R06927, EC 1.1.1.1). Catalysed by S-(hydroxymethyl)glutathione dehydrogenase / alcohol dehydrogenase: R0135_00320.
* 2-Phenylacetamide <=> Phenylacetic acid. 2-Phenylacetamide + H2O <=> Phenylacetic acid + Ammonia (R02540, EC 3.5.1.4). Catalysed by amidase: R0135_00450, R0135_01070, R0135_06570, R0135_08295, R0135_13905.
* Phenylacetonitrile <=> Phenylacetic acid. Phenylacetonitrile + 2 H2O <=> Phenylacetic acid + Ammonia (R07855, EC 3.5.5.1). Catalysed by nitrilase: R0135_04505.
* beta-1,2,3,4,5,6-Hexachlorocyclohexane <=> beta-2,3,4,5,6-Pentachlorocyclohexanol. beta-1,2,3,4,5,6-Hexachlorocyclohexane + H2O <=> beta-2,3,4,5,6-Pentachlorocyclohexanol + Hydrochloric acid (R07669, EC 3.8.1.5). Catalysed by haloalkane dehalogenase: R0135_04870, R0135_08885.
* beta-2,3,4,5,6-Pentachlorocyclohexanol <=> beta-2,3,5,6-Tetrachloro-1,4-cyclohexanediol. beta-2,3,4,5,6-Pentachlorocyclohexanol + H2O <=> beta-2,3,5,6-Tetrachloro-1,4-cyclohexanediol + Hydrochloric acid (R07670, EC 3.8.1.5). Catalysed by haloalkane dehalogenase: R0135_04870, R0135_08885.
* Thiobenzamide <=> Thiobenzamide S-oxide. Thiobenzamide + Oxygen + NADPH + H+ <=> Thiobenzamide S-oxide + NADP+ + H2O (R07836, EC 1.14.13.-). Catalysed by monooxygenase: R0135_08555.
* Thiobenzamide S-oxide <=> Thiobenzamide S,S-dioxide. Thiobenzamide S-oxide + NADPH + H+ + Oxygen <=> Thiobenzamide S,S-dioxide + NADP+ + H2O (R07837, EC 1.14.13.-). Catalysed by monooxygenase: R0135_08555.
* Benzonitrile <=> Benzoate. Benzonitrile + 2 H2O <=> Benzoate + Ammonia (R05591, EC 3.5.5.1). Catalysed by nitrilase: R0135_04505.
* Benzamide <=> Benzoate. Benzamide + H2O <=> Benzoate + Ammonia (R05590, EC 3.5.1.4). Catalysed by amidase: R0135_00450, R0135_01070, R0135_06570, R0135_08295, R0135_13905.
* Links (R)-(+)-Citronellal and Citronellate. (R)-(+)-Citronellal + NAD+ + H2O <=> Citronellate + NADH + H+ (R08087, EC 1.2.1.-). Catalysed by citronellol/citronellal dehydrogenase: R0135_12345.
* Links (S)-(-)-Citronellal and Citronellate. (S)-(-)-Citronellal + NAD+ + H2O <=> Citronellate + NADH + H+ (R08096, EC 1.2.1.-). Catalysed by citronellol/citronellal dehydrogenase: R0135_12345.
* 2,3,5-Trichloromaleylacetate <=> 2,4-Dichloro-3-oxoadipate. 2,3,5-Trichloromaleylacetate + 2 NADH + 2 H+ <=> 2,4-Dichloro-3-oxoadipate + 2 NAD+ + Hydrochloric acid (R09137, EC 1.3.1.32). Catalysed by maleylacetate reductase: R0135_16415.
* 2,3,5-Trichloromaleylacetate <=> 2,4-Dichloro-3-oxoadipate. 2,3,5-Trichloromaleylacetate + 2 NADPH + 2 H+ <=> 2,4-Dichloro-3-oxoadipate + 2 NADP+ + Hydrochloric acid (R09138, EC 1.3.1.32). Catalysed by maleylacetate reductase: R0135_16415.
* 2-Chloro-5-methylmaleylacetate <=> 5-Methylmaleylacetate. 2-Chloro-5-methylmaleylacetate + NADH + H+ <=> 5-Methylmaleylacetate + NAD+ + Hydrochloric acid (R09223, EC 1.3.1.32). Catalysed by maleylacetate reductase: R0135_16415.
* 5-Methylmaleylacetate <=> 2-Methyl-3-oxoadipate. 5-Methylmaleylacetate + NADH + H+ <=> 2-Methyl-3-oxoadipate + NAD+ (R09224, EC 1.3.1.32). Catalysed by maleylacetate reductase: R0135_16415.
* Links beta-Citronellol and (R)-(+)-Citronellal. beta-Citronellol + NAD+ <=> (R)-(+)-Citronellal + NADH + H+ (R10125, EC 1.1.1.-). Catalysed by citronellol/citronellal dehydrogenase: R0135_12345.
* Links (-)-Citronellol and (S)-(-)-Citronellal. (-)-Citronellol + NAD+ <=> (S)-(-)-Citronellal + NADH + H+ (R10126, EC 1.1.1.-). Catalysed by citronellol/citronellal dehydrogenase: R0135_12345.
* 3,24-Dioxocholest-4-en-26-oyl-CoA <=> 3-Oxochol-4-en-24-oyl-CoA. 3,24-Dioxocholest-4-en-26-oyl-CoA + CoA <=> 3-Oxochol-4-en-24-oyl-CoA + Propanoyl-CoA (R13467, EC 2.3.1.16). Catalysed by acetyl-CoA acyltransferase: R0135_08785, fadA.
* 3,22-Dioxochol-4-en-24-oyl-CoA <=> 3-Oxopregnene-20-carboxyl-CoA. 3,22-Dioxochol-4-en-24-oyl-CoA + CoA <=> 3-Oxopregnene-20-carboxyl-CoA + Acetyl-CoA (R13471, EC 2.3.1.16). Catalysed by acetyl-CoA acyltransferase: R0135_08785, fadA.
* 3-[(3aS,4S,5R,7aS)-5-Hydroxy-7a-methyl-1-oxooctahydro-1H-inden-4-yl]-3-oxopropanoyl-CoA <=> (3aS,4S,5R,7aS)-5-Hydroxy-7a-methyl-1-oxooctahydro-1H-indene-4-carboxyl-CoA + Acetyl-CoA. 3-[(3aS,4S,5R,7aS)-5-Hydroxy-7a-methyl-1-oxooctahydro-1H-inden-4-yl]-3-oxopropanoyl-CoA + CoA <=> (3aS,4S,5R,7aS)-5-Hydroxy-7a-methyl-1-oxooctahydro-1H-indene-4-carboxyl-CoA + Acetyl-CoA (R13479, EC 2.3.1.16). Catalysed by acetyl-CoA acyltransferase: R0135_08785, fadA.
* 9-Carboxy-6-methyl-3,7-dioxononanoyl-CoA <=> 7-Carboxy-4-methyl-5-oxoheptanoyl-CoA. 9-Carboxy-6-methyl-3,7-dioxononanoyl-CoA + CoA <=> 7-Carboxy-4-methyl-5-oxoheptanoyl-CoA + Acetyl-CoA (R13483, EC 2.3.1.16). Catalysed by acetyl-CoA acyltransferase: R0135_08785, fadA.

Other genes on the map
* R0135_01565: CaiB/BaiF CoA-transferase family protein [K01796; EC 5.1.99.4]
* R0135_13540: 2Fe-2S iron-sulfur cluster-binding protein [K04755]

The pathway described above: Microbial metabolism in diverse environments - Congregibacter variabilis
KEGG pathway cvb01120

Modules complete in this genome
* Pentose phosphate pathway, non-oxidative phase, fructose-6P => ribose-5P (M00007)
* Entner-Doudoroff pathway, glucose-6P => glyceraldehyde-3P + pyruvate (M00008)
* Sulfur oxidation, SOX system, thiosulfate => sulfate (M00595)
* CAM (Crassulacean acid metabolism), dark (M00168)
* CAM (Crassulacean acid metabolism), light (M00169)
